Naphthalene degradation in Oenococcus oeni (strain ATCC BAA-331 / PSU-1)
Subsystem of Path2Models BMID000000141022, a genome-scale metabolic model of Oenococcus oeni (strain ATCC BAA-331 / PSU-1). It holds 2 reactions and 3 genes.
The model assigns no subsystems; reactions are grouped by the KEGG pathway of their KEGG reaction, so a group may be only a fragment of its pathway. Arrows are two-way because the pipeline did not curate directions.

1. 1-hydroxymethylnaphthalene:NAD+ oxidoreductase, EC 1.1.1.1
   H(+) + NADH(2-) + 1-naphthaldehyde ⇌ (1-naphthyl)methanol + NAD(+)  (intracellular)
   Genes: OEOE_0527 or OEOE_1248 or OEOE_1330

2. (2-naphthyl)methanol:NAD+ oxidoreductase, EC 1.1.1.1, 1.1.1.90
   H(+) + NADH(2-) + 2-naphthaldehyde ⇌ (2-naphthyl)methanol + NAD(+)  (intracellular)
   Genes: OEOE_0527 or OEOE_1248 or OEOE_1330